Gut microbiome atlas model msp_0280: genome-scale metabolic model of Sutterella wadsworthensis 2 (metagenomic species pangenome msp_0280)
An automatically built model of a metagenomic species pangenome from the Human Gut Microbiome Atlas. It has no gene rules.

The model has 1589 reactions, 1608 metabolites and 0 genes. Metabolites by compartment: cytosol 1460, boundary 143, extracellular 4, extracellularC 1.
The model file names no subsystems; reactions are grouped by the subsystem or pathway that their identifiers have in BiGG, VMH, KEGG or MetaCyc, so a group may be only a fragment of its pathway.

Subsystems (reactions, genes):
- Reactions with no subsystem: 472, 0
- Transport: 157, 0
- Exchange and demand reactions: 134, 0
- Purine metabolism: 69, 0
- Fatty acid biosynthesis: 44, 0
- Pyrimidine metabolism: 42, 0
- Arginine and proline metabolism: 26, 0
- Cysteine and methionine metabolism: 24, 0
- Glycine, serine and threonine metabolism: 22, 0
- Phenylalanine, tyrosine and tryptophan biosynthesis: 19, 0
- Porphyrin and chlorophyll metabolism: 18, 0
- Lipopolysaccharide biosynthesis: 17, 0
- Aminoacyl-tRNA biosynthesis: 17, 0
- Glycolysis / Gluconeogenesis: 16, 0
- Ubiquinone and other terpenoid-quinone biosynthesis: 16, 0
- Terpenoid backbone biosynthesis: 16, 0
- Nicotinate and nicotinamide metabolism: 15, 0
- Amino sugar and nucleotide sugar metabolism: 14, 0
- Alanine, aspartate and glutamate metabolism: 14, 0
- Folate biosynthesis: 13, 0
- Lysine biosynthesis: 13, 0
- One carbon pool by folate: 13, 0
- Starch and sucrose metabolism: 12, 0
- Thiamine metabolism: 12, 0
- Pentose phosphate pathway: 12, 0
- Histidine metabolism: 12, 0
- Peptidoglycan biosynthesis: 12, 0
- Pyruvate metabolism: 11, 0
- Tryptophan metabolism: 11, 0
- Glycerolipid metabolism: 10, 0
- Riboflavin metabolism: 9, 0
- Pantothenate and CoA biosynthesis: 9, 0
- Galactose metabolism: 9, 0
- Phenylalanine metabolism: 9, 0
- Glycerophospholipid metabolism: 9, 0
- Valine, leucine and isoleucine biosynthesis: 9, 0
- Tyrosine metabolism: 9, 0
- Glyoxylate and dicarboxylate metabolism: 8, 0
- Valine, leucine and isoleucine degradation: 8, 0
- Propanoate metabolism: 8, 0
- Benzoate degradation: 7, 0
- Nitrogen metabolism: 7, 0
- Methane metabolism: 7, 0
- Vitamin B6 metabolism: 7, 0
- Cyanoamino acid metabolism: 7, 0
- Drug metabolism - other enzymes: 7, 0
- Streptomycin biosynthesis: 6, 0
- Citrate cycle (TCA cycle): 6, 0
- Butanoate metabolism: 6, 0
- Phenylpropanoid biosynthesis: 6, 0
- Fatty acid elongation: 6, 0
- Pentose and glucuronate interconversions: 5, 0
- Glutathione metabolism: 5, 0
- Fructose and mannose metabolism: 5, 0
- Carotenoid biosynthesis: 5, 0
- Fluorobenzoate degradation: 5, 0
- D-Glutamine and D-glutamate metabolism: 4, 0
- Sulfur metabolism: 4, 0
- Biotin metabolism: 4, 0
- Primary bile acid biosynthesis: 4, 0
- Selenocompound metabolism: 4, 0
- Chloroalkane and chloroalkene degradation: 4, 0
- Xylene degradation: 4, 0
- Drug metabolism - cytochrome P450: 4, 0
- Lysine degradation: 3, 0
- Inositol phosphate metabolism: 3, 0
- Aminobenzoate degradation: 3, 0
- Ascorbate and aldarate metabolism: 3, 0
- Limonene and pinene degradation: 3, 0
- Biosynthesis of vancomycin group antibiotics: 3, 0
- alpha-Linolenic acid metabolism: 3, 0
- Nitrotoluene degradation: 3, 0
- Taurine and hypotaurine metabolism: 2, 0
- D-Alanine metabolism: 2, 0
- Phosphonate and phosphinate metabolism: 2, 0
- beta-Alanine metabolism: 2, 0
- Carbon fixation in photosynthetic organisms: 2, 0
- Steroid hormone biosynthesis: 2, 0
- Fatty Acid Degradation: 2, 0
- Toluene degradation: 2, 0
- Styrene degradation: 2, 0
- adenosylcobalamin biosynthesis II (aerobic): 2, 0
- tetrahydropteridine recycling: 2, 0
- Lipoic acid metabolism: 2, 0
- (aminomethyl)phosphonate degradation: 1, 0
- pyruvate fermentation to acetate and lactate I: 1, 0
- superoxide radicals degradation: 1, 0
- superpathway of chorismate metabolism: 1, 0
- S-methyl-5-thio-alpha-D-ribose 1-phosphate degradation II: 1, 0
- beta-alanine biosynthesis II: 1, 0
- Synthesis and degradation of ketone bodies: 1, 0
- superpathway of (Kdo)2-lipid A biosynthesis: 1, 0
- sedoheptulose bisphosphate bypass: 1, 0
- C5-Branched dibasic acid metabolism: 1, 0
- L-lysine biosynthesis I: 1, 0
- superpathway of seleno-compound metabolism: 1, 0
- arachidonate metabolites biosynthesis: 1, 0
- oleate beta-oxidation (isomerase-dependent, yeast): 1, 0
- D-Arginine and D-ornithine metabolism: 1, 0
- Chlorocyclohexane and chlorobenzene degradation: 1, 0
- poly(ribitol phosphate) wall teichoic acid biosynthesis I (B. subtilis): 1, 0
- unsaturated, even numbered fatty acid beta-oxidation: 1, 0
- Biosynthesis of ansamycins: 1, 0
- Metabolism of xenobiotics by cytochrome P450: 1, 0
- colanic acid building blocks biosynthesis: 1, 0
- long-chain fatty acid activation: 1, 0
- N-Glycan biosynthesis: 1, 0
- S-adenosyl-L-methionine cycle I: 1, 0
- Ether lipid metabolism: 1, 0
- Glycosphingolipid biosynthesis - ganglio series: 1, 0
- Penicillin and cephalosporin biosynthesis: 1, 0
- UREA CYCLE: 1, 0
- vancomycin resistance I: 1, 0
- Biosynthesis of unsaturated fatty acids: 1, 0
- Geraniol degradation: 1, 0
- heptadecane biosynthesis: 1, 0
- 9-decynoate biosynthesis: 1, 0
- superpathway of fatty acid biosynthesis II (plant): 1, 0
- palmitate biosynthesis I (animals and fungi): 1, 0
- superpathway of methylglyoxal degradation: 1, 0
- spermine and spermidine degradation I: 1, 0
- superpathway of phospholipid biosynthesis I (bacteria): 1, 0
- Arachidonic acid metabolism: 1, 0
- ketogluconate metabolism: 1, 0
- ATP biosynthesis: 1, 0
- L-leucine degradation I: 1, 0

Biomass reaction Biomass_Bacteria: 54.613 H2O + 59.98 ATP + 0.001787 NAD + 4.5e-05 NADH + 0.000335 NADPH + 0.000112 NADP + 0.000168 CoA + 0.01128 NH3 + 0.000223 FAD + 0.000223 Pyridoxal phosphate + 0.000223 S-Adenosyl-L-methionine + 0.000279 Acetyl-CoA + 0.2557 L-Glutamate + 0.000223 Heme + 0.003008 Mn2+ + 0.5953 Glycine + 0.003008 Zn2+ + 0.4991 L-Alanine + 0.2091 GTP + 0.3334 L-Lysine + 0.2342 L-Aspartate + 0.000223 GSH + 0.00376 Sulfate + 0.2874 L-Arginine + 0.1298 CTP + 0.2557 L-Glutamine + 0.2097 L-Serine + 0.000223 TPP + 0.003008 Cu2+ + 0.1493 L-Methionine + 0.1401 UTP + 0.004512 Ca2+ + 0.05523 L-Tryptophan + 0.18 L-Phenylalanine + 0.134 L-Tyrosine + 3.1e-05 Malonyl-CoA + 9.8e-05 Succinyl-CoA + 0.08899 L-Cysteine + 0.000223 Tetrahydrofolate + 0.004512 Cl- + 0.4378 L-Leucine + 0.02481 dATP + 0.03327 Putrescine + 0.0921 L-Histidine + 0.000223 5-10-Methylenetetrahydrofolate + 0.2148 L-Proline + 0.2342 L-Asparagine + 0.003008 Co2+ + 0.4119 L-Valine + 0.2465 L-Threonine + 0.000223 10-Formyltetrahydrofolate + 0.000223 Chorismate + 0.000223 Riboflavin + 0.02561 dGTP + 0.007519 Mg + 0.006744 Spermidine + 0.2823 L-Isoleucine + 0.000223 5-Methyltetrahydrofolate + 0.02561 dCTP + 0.02481 TTP + 0.000223 Siroheme + 5.5e-05 Bactoprenyl diphosphate + 0.006767 Fe2+ + 0.006767 fe3 + 0.001345 two linked disacharide tripeptide murein units (uncrosslinked, middle of chain) + 0.000605 two disacharide linked murein units, tripeptide crosslinked tetrapeptide (A2pm->D-ala) (middle of chain) + 0.005381 two linked disacharide tetrapeptide murein units (uncrosslinked, middle of chain) + 0.005448 two disacharide linked murein units, tetrapeptide corsslinked tetrapeptide (A2pm->D-ala) (middle of chain) + 0.000673 three disacharide linked murein units (tetrapeptide crosslinked tetrapeptide (A2pm->D-ala) & tetrapeptide corsslinked tetrapeptide (A2pm->D-ala)) (middle of chain) => 59.81 ADP + 58.8062 Phosphate + 0.7498 PPi + 59.81 H+ + Biomass